starch degradation V in an organism or community that the file does not name
Subsystem of R_gnavus (DriesClose/Validation-PaRMMoSaHN), a genome-scale metabolic model of an organism or community that the file does not name. It holds 12 reactions and 5 genes.

reaction | equation | compartment | EC | gene rule | PMID
D-Ribose 1,5-phosphomutase | Ribose 1-phosphate <=> ribose-5-phosphate | cytosol | 5.4.2.7, 2.7.5.6 | BPNJPA_00425 or BPNJPA_02975 | -
alpha-D-Hexose 1-phosphate 1,6-phosphomutase | alpha-D-Hexose 1-phosphate <=> alpha-D-Hexose 6-phosphate | cytosol | 5.4.2.2, 2.7.5.1 | BPNJPA_02975 | -
1,4-alpha-D-Glucan:orthophosphate alpha-D-glucosyltransferase | Phosphate + Starch => Glucose-1-phosphate + Amylose | cytosol | 2.4.1.1 | BPNJPA_01015 or BPNJPA_03640 | -
alpha-D-Glucose 1-phosphate 1,6-phosphomutase | Glucose-1-phosphate <=> D-glucose-6-phosphate | cytosol | 5.4.2.2, 2.7.5.1 | BPNJPA_02975 | -
glycogen phosphorylase | Phosphate + branching glycogen <=> Glucose-1-phosphate + glycogen(n-1)branch | cytosol | 2.4.1.1 | BPNJPA_01015 or BPNJPA_03640 | -
alpha-D-glucose 1,6-phosphomutase | Glucose-1-phosphate <=> beta-D-Glucose 6-phosphate | cytosol | 5.4.2.2, 2.7.5.1 | BPNJPA_02975 | -
Amylomaltase (maltotriose) | Maltose + Amylotriose <=> D-Glucose + Maltotetraose | cytosol | 2.4.1.25, 2.4.1.3 | BPNJPA_01010 | -
Amylomaltase (maltotetraose) | Maltose + Maltotetraose <=> D-Glucose + Maltopentaose | cytosol | 2.4.1.25, 2.4.1.3 | BPNJPA_01010 | -
Amylomaltase (maltopentaose) | Maltose + Maltopentaose <=> D-Glucose + Maltohexaose | cytosol | 2.4.1.25, 2.4.1.3 | BPNJPA_01010 | -
Amylomaltase (maltohexaose) | Maltose + Maltohexaose <=> D-Glucose + Maltoheptaose | cytosol | 2.4.1.25, 2.4.1.3 | BPNJPA_01010 | -
D-Ribose 1,5-phosphomutase | Ribose 1-phosphate <=> alpha-D-Ribose 5-phosphate | cytosol | 5.4.2.7, 2.7.5.6 | BPNJPA_00425 or BPNJPA_02975 | -
R06185 | Phosphate + Dextrin => Glucose-1-phosphate + Amylose | cytosol | 2.4.1.1 | BPNJPA_01015 or BPNJPA_03640 | -